Selenocompound metabolism in Chlamydophila felis (strain Fe/C-56)
Subsystem of Path2Models BMID000000140847, a genome-scale metabolic model of Chlamydophila felis (strain Fe/C-56). It holds 5 reactions and 4 genes.
The model assigns no subsystems; reactions are grouped by the KEGG pathway of their KEGG reaction, so a group may be only a fragment of its pathway. Arrows are two-way because the pipeline did not curate directions.

- 2 H(+) + 3 H2O + 3 NADP(+) + hydrogen selenide ⇌ 5 H(+) + selenous acid + 3 NADPH in the intracellular. Hydrogen selenide:NADP+ oxidoreductase (EC 1.8.1.2, 1.8.1.9), encoded by CF0539.
- diphosphate(3-) + AMP + Sem-tRNA(Met) ⇌ L-selenomethionine + ATP + tRNA(Met) in the intracellular. Selenomethionine:tRNAMet ligase (AMP-forming) (EC 6.1.1.10), encoded by CF0360.
- H(+) + L-alanine zwitterion + an oxidized electron acceptor + hydrogen selenide ⇌ AH2 + L-selenocysteine zwitterion in the intracellular. L-selenocysteine selenide-lyase (L-alanine-forming) (EC 4.4.1.16), encoded by CF0951 or MetaCyc_GJCG_986_MONOMER.
- H2O + Se-methyl-L-selenocysteine zwitterion ⇌ NH4(+) + pyruvate + methylselenol in the intracellular. Se-methyl-L-selenocysteine methaneselenol-lyase (deaminating; pyruvate-forming) (EC 4.4.1.16), encoded by CF0951.
- 2 H2O + 2 NADP(+) + methylselenol ⇌ 2 H(+) + Methylselenic acid + 2 NADPH in the intracellular. methaneselenol:NADP+ oxidoreductase (EC 1.8.1.9), encoded by CF0539.